KBase model GCF_000953695.1: Arginine and proline metabolism
Organism: Aliivibrio wodanis
26 reactions and 23 genes.
The model file names no subsystems; reactions are grouped by the subsystem or pathway that their identifiers have in BiGG, VMH, KEGG or MetaCyc, so a group may be only a fragment of its pathway.

1. Spermidine acetyltransferase (N8) (rxn09265_c0), EC 2.3.1.57
   Acetyl-CoA + Spermidine => CoA + H+ + N8-Acetylspermidine  (cytosol)
   Genes: AWOD_RS15735

2. L-Arginine iminohydrolase (rxn00395_c0), EC 3.5.3.6
   H2O + L-Arginine => NH3 + Citrulline  (cytosol)
   Genes: arcA

3. Proline dehydrogenase (rxn09188_c0), EC 1.5.99.8
   FAD + L-Proline <=> FADH2 + 1-Pyrroline-5-carboxylate  (cytosol)
   Genes: AWOD_RS18470

4. L-Proline:NADP+ 5-oxidoreductase (rxn00931_c0), EC 1.5.1.2
   NADP + L-Proline <=> NADPH + 2 H+ + 1-Pyrroline-5-carboxylate  (cytosol)
   Genes: AWOD_RS11615

5. L-Proline:NAD+ 5-oxidoreductase (rxn00929_c0), EC 1.5.1.2
   NAD + L-Proline <=> NADH + 2 H+ + 1-Pyrroline-5-carboxylate  (cytosol)
   Genes: AWOD_RS11615

6. N2-Acetyl-L-ornithine:2-oxoglutarate aminotransferase (rxn01637_c0), EC 2.6.1.11
   2-Oxoglutarate + N-Acetylornithine <=> L-Glutamate + 2-Acetamido-5-oxopentanoate  (cytosol)
   Genes: AWOD_RS01605

7. N2-succinyl-L-ornithine:2-oxoglutarate 5-aminotransferase (rxn02944_c0), EC 2.6.1.13, 2.6.1.81
   2-Oxoglutarate + N2-Succinyl-L-ornithine <=> L-Glutamate + N-Succinyl-L-glutamate 5-semialdehyde  (cytosol)
   Genes: AWOD_RS01605

8. ATP:L-glutamate 5-phosphotransferase (rxn00179_c0), EC 2.7.2.11
   ATP + L-Glutamate <=> ADP + L-Glutamyl 5-phosphate  (cytosol)
   Genes: AWOD_RS03715

9. L-glutamate-5-semialdehyde:NADP+ 5-oxidoreductase (phosphorylating) (rxn02373_c0), EC 1.2.1.41
   NADPH + H+ + L-Glutamyl 5-phosphate => NADP + Phosphate + L-Glutamate5-semialdehyde  (cytosol)
   Genes: AWOD_RS03720

10. L-glutamate 5-semialdehyde dehydratase (spontaneous) (rxn02374_c0)
   L-Glutamate5-semialdehyde => H2O + H+ + 1-Pyrroline-5-carboxylate  (cytosol)

11. L-Glutamate 5-semialdehyde:NAD+ oxidoreductase (rxn00183_c0), EC 1.2.1.88, 1.5.1.12
   H2O + NAD + L-Glutamate5-semialdehyde => NADH + L-Glutamate + 2 H+  (cytosol)
   Genes: AWOD_RS18470

12. Acetyl-CoA:L-glutamate N-acetyltransferase (rxn00192_c0), EC 2.3.1.1
   Acetyl-CoA + L-Glutamate => CoA + H+ + N-Acetyl-L-glutamate  (cytosol)
   Genes: AWOD_RS17065 and AWOD_RS01510 and AWOD_RS03005 and AWOD_RS17290

13. ATP:N-acetyl-L-glutamate 5-phosphotransferase (rxn01917_c0), EC 2.7.2.8
   ATP + N-Acetyl-L-glutamate <=> ADP + n-acetylglutamyl-phosphate  (cytosol)
   Genes: argB

14. N-acetyl-L-glutamate-5-semialdehyde:NADP+ 5-oxidoreductase (phosphrylating) (rxn02465_c0), EC 1.2.1.38
   NADPH + H+ + n-acetylglutamyl-phosphate => NADP + Phosphate + 2-Acetamido-5-oxopentanoate  (cytosol)
   Genes: AWOD_RS01495

15. N-succinyl-L-glutamate amidohydrolase (rxn00291_c0), EC 3.5.1.96
   H2O + N-Succinyl-L-glutamate <=> L-Glutamate + Succinate  (cytosol)
   Genes: AWOD_RS07345

16. N-succinyl-L-glutamate 5-semialdehyde:NAD+ oxidoreductase (rxn03422_c0), EC 1.2.1.-, 1.2.1.71
   H2O + NAD + N-Succinyl-L-glutamate 5-semialdehyde => NADH + 2 H+ + N-Succinyl-L-glutamate  (cytosol)
   Genes: astD

17. L-arginine carboxy-lyase (agmatine-forming) (rxn00405_c0), EC 4.1.1.19
   L-Arginine + H+ => CO2 + Agmatine  (cytosol)
   Genes: AWOD_RS18510

18. Agmatine amidinohydrolase (rxn00858_c0), EC 3.5.3.11
   H2O + Agmatine => Urea + Putrescine  (cytosol)
   Genes: speB

19. succinyl-CoA:L-arginine N2-succinyltransferase (rxn00601_c0), EC 2.3.1.109
   L-Arginine + Succinyl-CoA => CoA + H+ + N2-Succinyl-L-arginine  (cytosol)
   Genes: astA

20. N2-succinyl-L-arginine iminohydrolase (decarboxylating) (rxn02927_c0), EC 2.6.1.69, 3.5.3.23
   2 H2O + 2 H+ + N2-Succinyl-L-arginine => CO2 + 2 NH3 + N2-Succinyl-L-ornithine  (cytosol)
   Genes: astB

21. N2-Acetyl-L-ornithine amidohydrolase (rxn00469_c0), EC 3.5.1.14, 3.5.1.16
   H2O + N-Acetylornithine <=> Acetate + Ornithine  (cytosol)
   Genes: AWOD_RS18770 and AWOD_RS01490

22. Carbamoyl-phosphate:L-ornithine carbamoyltransferase (rxn01019_c0), EC 2.1.3.3
   Ornithine + Carbamoylphosphate => Phosphate + H+ + Citrulline  (cytosol)
   Genes: argF

23. L-ornithine carboxy-lyase (putrescine-forming) (rxn00470_c0), EC 4.1.1.17
   Ornithine + H+ => CO2 + Putrescine  (cytosol)

24. trans-4-Hydroxy-L-proline:(acceptor) oxidoreductase (rxn02359_c0), EC 1.5.-.-
   FAD + trans-4-Hydroxy-L-proline <=> FADH2 + 3-Hydroxy-L-1-pyrroline-5-carboxylate  (cytosol)
   Genes: AWOD_RS18470

25. 4-Aminobutyraldehyde:NAD+ oxidoreductase (rxn01459_c0), EC 1.2.1.3
   H2O + NADP + 4-Aminobutanal => NADPH + 2 H+ + GABA  (cytosol)
   Genes: AWOD_RS09310

26. 4-aminobutanal:NAD+ 1-oxidoreductase (rxn01851_c0), EC 1.2.1.-, 1.2.1.19, 1.2.1.3
   H2O + NAD + 4-Aminobutanal => NADH + 2 H+ + GABA  (cytosol)
   Genes: AWOD_RS09310

Genes: AWOD_RS01605, AWOD_RS03715, AWOD_RS17065, AWOD_RS01510, AWOD_RS03005, AWOD_RS17290, AWOD_RS15735, arcA, AWOD_RS18470, AWOD_RS18510, astA, argB, AWOD_RS11615, astD, AWOD_RS18770, AWOD_RS01490, speB, AWOD_RS07345, AWOD_RS09310, astB, AWOD_RS03720, AWOD_RS01495, argF